NAD metabolism in Lactobacillus reuteri 100 23
Subsystem of AGORA2 Lactobacillus reuteri 100 23, a genome-scale metabolic model of Lactobacillus reuteri 100 23, version 2.01. It holds 12 reactions and 13 genes.
Reactions are grouped by the subsystem they have in other AGORA2 strains.

1. NAD Kinase, EC 2.7.1.23
   ATP + NAD+ -> ADP + H+ + NADP+  (cytoplasm)
   Genes: LREU23DRAFT_RS07155 or WP_003665682.1

2. NAD kinase (dTTP), EC 2.7.1.23
   dTTP + NAD+ -> dTDP + H+ + NADP+  (cytoplasm)
   Genes: LREU23DRAFT_RS07155 or WP_003665682.1

3. nicotinamide-nucleotide adenylyltransferase, EC 2.7.7.1, 2.7.7.18
   ATP + H+ + NMN -> NAD+ + Diphosphate  (cytoplasm)
   Genes: LREU23DRAFT_RS01750

4. NMN phosphatase, EC 3.1.3.2
   ADP + H+ + NMN -> ATP + N-Ribosylnicotinamide  (cytoplasm)
   Genes: LREU23DRAFT_RS07465

5. Purine-Nucleoside Phosphorylase, EC 2.4.2.-, 2.4.2.1
   phosphate + N-Ribosylnicotinamide <-> H+ + Nicotinamide + alpha-D-Ribose 1-phosphate  (cytoplasm)
   Genes: LREU23DRAFT_RS06120 or LREU23DRAFT_RS04105 or WP_003665392.1

6. nucleotide phosphatase, EC 2.4.2.1
   H+ + Nicotinate + alpha-D-Ribose 1-phosphate <-> Nicotinate D-ribonucleoside + phosphate  (cytoplasm)
   Genes: LREU23DRAFT_RS06120 or WP_003665392.1

7. NAD synthase (nh3), EC 6.3.1.5, 6.3.5.1
   ATP + Deamino-NAD+ + Ammonium -> AMP + H+ + NAD+ + Diphosphate  (cytoplasm)
   Genes: 349123.6.1764.peg

8. NAD Synthase (Glutamine-Hydrolysing), EC 6.3.5.1
   ATP + Deamino-NAD+ + L-glutamine + H2O -> AMP + L-glutamate + H+ + NAD+ + Diphosphate  (cytoplasm)
   Genes: WP_003665431.1

9. NAPRTase, EC 2.4.2.11
   H+ + Nicotinate + 5-Phospho-alpha-D-ribose 1-diphosphate -> Nicotinate D-ribonucleotide + Diphosphate  (cytoplasm)
   Genes: LREU23DRAFT_RS09015 or WP_003666263.1

10. Nicotinate-Nucleotide Adenylyltransferase, EC 2.7.7.1, 2.7.7.18
   ATP + H+ + Nicotinate D-ribonucleotide -> Deamino-NAD+ + Diphosphate  (cytoplasm)
   Genes: 349123.6.362.peg

11. Nicotinate-nucleotide dimethylbenzimidazole phosphoribosyltransferase, EC 2.4.2.21
   5,6-Dimethylbenzimidazole + Nicotinate D-ribonucleotide -> N1-(5-Phospho-alpha-D-ribosyl)-5,6-dimethylbenzimidazole + H+ + Nicotinate  (cytoplasm)

12. Nicotinate D-Ribonucleotide Phosphohydrolase, EC 3.1.3.-, 3.1.3.5
   H2O + Nicotinate D-ribonucleotide -> Nicotinate D-ribonucleoside + phosphate  (cytoplasm)
   Genes: LREU23DRAFT_RS00245

Genes: LREU23DRAFT_RS07155, WP_003665682.1, 349123.6.1764.peg, WP_003665431.1, LREU23DRAFT_RS09015, WP_003666263.1, LREU23DRAFT_RS01750, LREU23DRAFT_RS07465, 349123.6.362.peg, LREU23DRAFT_RS06120, WP_003665392.1, LREU23DRAFT_RS00245, LREU23DRAFT_RS04105